L-serine degradation in an organism or community that the file does not name
Subsystem of filtered-Reactions.tbl (DriesClose/Validation-PaRMMoSaHN), a genome-scale metabolic model of an organism or community that the file does not name. It holds 3 reactions and 2 genes.

- L-Serine → Pyruvate + NH3 in the cytosol. L-serine ammonia-lyase (EC 4.3.1.19, 4.2.1.16), encoded by KDHFCO_09000 and KDHFCO_09005. KEGG R00220, R00223; MetaNetX MNXR104339.
- L-Serine ⇌ H2O + Dehydroalanine in the cytosol. L-Serine hydro-lyase (deaminating) (EC 4.3.1.17, 4.2.1.13), encoded by KDHFCO_09000 and KDHFCO_09005. KEGG R00590; MetaNetX MNXR104344.
- H2O + Dehydroalanine → Pyruvate + NH3 in the cytosol. 2-Aminoacrylate aminohydrolase (EC 4.3.1.17, 4.2.1.13), encoded by KDHFCO_09000 and KDHFCO_09005. KEGG R08698; MetaNetX MNXR94778.

Genes: KDHFCO_09000, KDHFCO_09005